SRR9220541.asm1 (Gibbons-Lab/2021_microbiome_course_data): Nucleotide Metabolism
Organism: an organism or community that the file does not name
47 reactions and 18 genes.
The model file names no subsystems; reactions are grouped by the subsystem or pathway that their identifiers have in BiGG, VMH, KEGG or MetaCyc, so a group may be only a fragment of its pathway.

1. Adenylate kinase (Inorganic triphosphate) (ADK2), EC 2.7.4.3
   AMP + Inorganic triphosphate <-> ADP + Diphosphate  (cytosol)
   Genes: k141_96_13

2. Adenylate kinase (Inorganic triphosphate) (ADK2_1)
   AMP + Inorganic triphosphate <-> ADP + Diphosphate  (cytosol)
   Genes: k141_96_13

3. NCAIR synthetase and NCAIR mutase (AIRC4)
   5-amino-1-(5-phospho-D-ribosyl)imidazole + ATP + Bicarbonate -> 5-amino-1-(5-phospho-D-ribosyl)imidazole-4-carboxylate + ADP + H+ + Phosphate  (cytosol)
   Genes: k141_177_10 and k141_177_11

4. ATP pyridoxal 5'-phosphotransferase (ATPX5P)
   ATP + Pyridoxamine -> ADP + Pyridoxamine 5'-phosphate + H+  (cytosol)
   Genes: k141_253_6

5. Carbamate kinase (CBMKr2)
   ATP + CO2 + Ammonium -> ADP + Carbamoyl phosphate + 2 H+  (cytosol)
   Genes: k141_63_65

6. Aspartate carbamoyltransferase (ASPCT_2)
   L-Aspartate + Carbamoyl phosphate -> N-Carbamoyl-L-aspartate + H+ + Phosphate  (cytosol)
   Genes: k141_243_6

7. DTTP cytidine 5'-phosphotransferase (CDDTPP)
   Cytidine + DTTP <-> CMP + DTDP + H+  (cytosol)
   Genes: k141_242_24

8. CTP synthase  NH3 (CTPS1), EC 6.3.4.2
   ATP + Ammonium + UTP -> ADP + CTP + 2 H+ + Phosphate  (cytosol)
   Genes: k141_280_96

9. Cytidine kinase (ATP) (CYTDK1_1)
   ATP + Cytidine -> ADP + CMP + H+  (cytosol)
   Genes: k141_242_24

10. Cytidine kinase (GTP) (CYTDK2_1)
   Cytidine + GTP -> CMP + GDP + H+  (cytosol)
   Genes: k141_242_24

11. Cytidylate kinase (dCMP,dGTP) (CYTK11_1)
   Cytidine + DGTP <-> CMP + DGDP + H+  (cytosol)
   Genes: k141_242_24

12. DATP cytidine 5'-phosphotransferase (DACTPP)
   Cytidine + DATP -> CMP + DADP + H+  (cytosol)
   Genes: k141_242_24

13. DATP uridine 5'-phosphotransferase (DAUPP)
   DATP + Uridine -> DADP + UMP + H+  (cytosol)
   Genes: k141_242_24

14. DCTP cytidine 5'-phosphotransferase (DCPP)
   Cytidine + DCTP -> CMP + DCDP + H+  (cytosol)
   Genes: k141_242_24

15. DGTP uridine 5'-phosphotransferase (DGUPP)
   DGTP + Uridine -> DGDP + UMP + H+  (cytosol)
   Genes: k141_242_24

16. Dihydoorotic acid dehydrogenase NAD (DHORD6)
   (S)-Dihydroorotate + Nicotinamide adenine dinucleotide -> H+ + Nicotinamide adenine dinucleotide - reduced + Orotate  (cytosol)
   Genes: k141_266_181

17. Deoxyribokinase (DRBK_1)
   ATP + Deoxyribose -> 2-Deoxy-D-ribose 5-phosphate + ADP + H+  (cytosol)
   Genes: k141_72_4

18. DTTP uridine 5'-phosphotransferase (DTUPP)
   DTTP + Uridine -> DTDP + UMP + H+  (cytosol)
   Genes: k141_242_24

19. DUTP cytidine 5'-phosphotransferase (DUCYTP)
   Cytidine + DUTP -> CMP + DUDP + H+  (cytosol)
   Genes: k141_242_24

20. DUTP diphosphatase (DUTPDP_1)
   DUTP + H2O -> DUMP + Diphosphate + H+  (cytosol)
   Genes: k141_325_26

21. 5'-nucleotidase (dUMP) (NTD1_1)
   DUMP + H2O -> Deoxyuridine + Phosphate  (cytosol)
   Genes: k141_23_46

22. Deoxyuridine phosphorylase (DURIPP_1)
   Deoxyuridine + Phosphate <-> 2-Deoxy-D-ribose 1-phosphate + Uracil  (cytosol)
   Genes: k141_214_28 or k141_214_30

23. Purine-nucleoside phosphorylase (Deoxyadenosine) (PUNP2_1)
   Deoxyadenosine + Phosphate <-> 2-Deoxy-D-ribose 1-phosphate + Adenine  (cytosol)
   Genes: k141_214_28

24. Purine-nucleoside phosphorylase (Deoxyguanosine) (PUNP4_1)
   Deoxyguanosine + Phosphate <-> 2-Deoxy-D-ribose 1-phosphate + Guanine  (cytosol)
   Genes: k141_214_28

25. Purine-nucleoside phosphorylase (Deoxyinosine) (PUNP6_1)
   Deoxyinosine + Phosphate <-> 2-Deoxy-D-ribose 1-phosphate + Hypoxanthine  (cytosol)
   Genes: k141_214_28

26. Purine-nucleoside phosphorylase (Inosine) (PUNP5_1)
   Inosine + Phosphate <-> Hypoxanthine + Alpha-D-Ribose 1-phosphate  (cytosol)
   Genes: k141_214_28

27. Purine-nucleoside phosphorylase (Adenosine) (PUNP1_1)
   Adenosine + Phosphate <-> Adenine + Alpha-D-Ribose 1-phosphate  (cytosol)
   Genes: k141_214_28

28. Purine-nucleoside phosphorylase (Xanthosine) (PUNP7_1)
   Phosphate + Xanthosine <-> Alpha-D-Ribose 1-phosphate + Xanthine  (cytosol)
   Genes: k141_214_28

29. Pyrimidine-nucleoside phosphorylase (cytosine) (PYNP1_1)
   Cytidine + Phosphate <-> Cytosine + Alpha-D-Ribose 1-phosphate  (cytosol)
   Genes: k141_214_30

30. DUTP uridine 5'-phosphotransferase (DUUPP)
   DUTP + Uridine -> DUDP + UMP + H+  (cytosol)
   Genes: k141_242_24

31. Glutamyl-tRNA synthetase (GLUTRS_3)
   ATP + L-Glutamate + TRNA (Glu) -> AMP + L-Glutamyl-tRNA(Glu) + Diphosphate  (cytosol)
   Genes: k141_318_1

32. 5-Methylcytosine aminohydrolase (MCSNAH), EC 3.5.4.1
   5-Methylcytosine + H2O + H+ -> Ammonium + Thymine  (cytosol)
   Genes: k141_304_40

33. Nucleoside triphosphate pyrophosphorylase (ditp) (NTPP10_1)
   DITP(4-) + H2O -> DIMP C10H12N4O7P + Diphosphate + H+  (cytosol)
   Genes: k141_21_27

34. Nucleoside triphosphate pyrophosphorylase (xtp) (NTPP11_1)
   H2O + XTP -> Diphosphate + Xanthosine 5'-phosphate + H+  (cytosol)
   Genes: k141_21_27

35. Nucleoside triphosphate pyrophosphorylase (dgtp) (NTPP1_1)
   DGTP + H2O -> DGMP + Diphosphate + H+  (cytosol)
   Genes: k141_21_27

36. Nucleoside triphosphate pyrophosphorylase (gtp) (NTPP2_1)
   GTP + H2O -> GMP + Diphosphate + H+  (cytosol)
   Genes: k141_21_27

37. Nucleoside triphosphate pyrophosphorylase (utp) (NTPP8_1)
   H2O + UTP -> Diphosphate + UMP + H+  (cytosol)
   Genes: k141_21_27

38. Nucleoside triphosphate pyrophosphorylase (itp) (NTPP9_1)
   H2O + ITP -> IMP + Diphosphate + H+  (cytosol)
   Genes: k141_21_27

39. Purine-nucleoside phosphorylase (Guanosine) (PUNP3_1)
   Guanosine + Phosphate -> Guanine + Alpha-D-Ribose 1-phosphate  (cytosol)
   Genes: k141_214_28

40. Pyrimidine-nucleoside phosphorylase (uracil) (PYNP2r_1)
   Phosphate + Uridine -> Alpha-D-Ribose 1-phosphate + Uracil  (cytosol)
   Genes: k141_214_30

41. UTP cytidine 5'-phosphotransferase (UCPP)
   Cytidine + UTP -> CMP + UDP + H+  (cytosol)
   Genes: k141_242_24

42. DCTP uridine 5'-phosphotransferase (UDCTPP)
   DCTP + Uridine -> DCDP + UMP + H+  (cytosol)
   Genes: k141_242_24

43. UTP uridine 5'-phosphotransferase (UDUPP)
   Uridine + UTP -> UDP + UMP + H+  (cytosol)
   Genes: k141_242_24

44. Uridine kinase (ATP:Uridine) (URIK1_1)
   ATP + Uridine -> ADP + UMP + H+  (cytosol)
   Genes: k141_242_24

45. Uridine kinase (GTP:Uridine) (URIK2_1)
   GTP + Uridine -> GDP + UMP + H+  (cytosol)
   Genes: k141_242_24

46. Uridine kinase (ITP:Uridine) (URIK3_1)
   ITP + Uridine -> IDP + UMP + H+  (cytosol)
   Genes: k141_242_24

47. ITP cytidine 5'-phosphotransferase (UUPP)
   Cytidine + ITP -> CMP + IDP + H+  (cytosol)
   Genes: k141_18_2